blankName (saracardoso/Metabolic_Models): Beta oxidation of di-unsaturated fatty acids (n-6) (peroxisomal)
Organism: Homo sapiens
19 reactions and 11 genes.

- linoleoyl-CoA + O2 => H2O2 + trans,cis,cis-2,9,12-octadecatrienoyl-CoA in the peroxisome. MAR03301 (EC 1.3.3.6), encoded by ACOX3 or ACOX1. PMID 8973539, 10407780, 11356167.
- H2O + trans,cis,cis-2,9,12-octadecatrienoyl-CoA => (3S)-3-hydroxylinoleoyl-CoA in the peroxisome. MAR03302 (EC 4.2.1.17), encoded by HADHA and EHHADH and ECI1 and ECI2. PMID 9920399, 10407780, 7923814, 9568246.
- (3S)-3-hydroxylinoleoyl-CoA + NAD+ => 3-oxolinoleoyl-CoA + H+ + NADH in the peroxisome. MAR03304 (EC 1.1.1.35, 1.1.1.211), encoded by ACAA1 and EHHADH and HSD17B4. PMID 7846063.
- 3-oxolinoleoyl-CoA + CoA => acetyl-CoA + cis,cis-palmito-7,10-dienoyl-CoA in the peroxisome. MAR03305 (EC 2.3.1.16), encoded by ACAA1 and MYO5B. PMID 10407780, 9920399, 7923814, 9568246.
- cis,cis-palmito-7,10-dienoyl-CoA + O2 => H2O2 + trans,cis,cis-2,7,10-hexadecatrienoyl-CoA in the peroxisome. MAR03306 (EC 1.3.3.6), encoded by ACOX3 or ACOX1. PMID 8973539, 10407780, 11356167.
- H2O + trans,cis,cis-2,7,10-hexadecatrienoyl-CoA => (3S)-3-hydroxy-cis,cis-palmito-7,10-dienoyl-CoA in the peroxisome. MAR03307 (EC 4.2.1.17), encoded by HADHA and EHHADH and ECI1 and ECI2. PMID 9920399, 9568246, 7923814, 10407780, 7775433, 10407780.
- (3S)-3-hydroxy-cis,cis-palmito-7,10-dienoyl-CoA + NAD+ => 3-oxo-cis,cis-7,10-hexadecadienoyl-CoA + H+ + NADH in the peroxisome. MAR03309 (EC 1.1.1.35, 1.1.1.211), encoded by ACAA1 and EHHADH and HSD17B4. PMID 10407780, 7775433.
- 3-oxo-cis,cis-7,10-hexadecadienoyl-CoA + CoA => acetyl-CoA + cis,cis-myristo-5,8-dienoyl-CoA in the peroxisome. MAR03310 (EC 2.3.1.16), encoded by ACAA1 and MYO5B. PMID 10407780, 9568246, 7923814, 9920399, 7775433, 10407780.
- cis,cis-myristo-5,8-dienoyl-CoA + O2 => H2O2 + trans-2-cis,cis-5,8-tetradecatrienoyl-CoA in the peroxisome. MAR03311 (EC 1.3.3.6), encoded by ACOX3 or ACOX1. PMID 8973539, 10407780, 11356167.
- H2O + trans-2-cis,cis-5,8-tetradecatrienoyl-CoA => 3(S)-hydroxy-(5Z,8Z)-tetradecadienoyl-CoA in the peroxisome. MAR03312 (EC 4.2.1.17), encoded by HADHA and EHHADH and ECI1 and ECI2. PMID 9920399, 10407780, 7923814, 9568246.
- 3(S)-hydroxy-(5Z,8Z)-tetradecadienoyl-CoA + NAD+ => 3-oxo-cis,cis-5,8-tetradecadienoyl-CoA + H+ + NADH in the peroxisome. MAR03314 (EC 1.1.1.35, 1.1.1.211), encoded by ACAA1 and EHHADH and HSD17B4. PMID 11451959.
- 3-oxo-cis,cis-5,8-tetradecadienoyl-CoA + CoA => acetyl-CoA + cis,cis-3,6-dodecadienoyl-CoA in the peroxisome. MAR03315 (EC 2.3.1.16), encoded by ACAA1 and MYO5B. PMID 10407780, 9920399, 7923814, 9568246.
- cis,cis-3,6-dodecadienoyl-CoA => trans,cis-lauro-2,6-dienoyl-CoA in the peroxisome. MAR03316 (EC 5.3.3.8), encoded by HADHA and EHHADH and ECI1 and ECI2. PMID 10407780.
- H2O + trans,cis-lauro-2,6-dienoyl-CoA => (3S)-3-hydroxydodec-cis-6-enoyl-CoA in the peroxisome. MAR03317 (EC 4.2.1.17), encoded by HADHA and EHHADH and ECI1 and ECI2. PMID 9920399, 10407780, 7923814, 9568246.
- (3S)-3-hydroxydodec-cis-6-enoyl-CoA + NAD+ => 3-oxolaur-6-cis-enoyl-CoA + H+ + NADH in the peroxisome. MAR03319 (EC 1.1.1.35, 1.1.1.211), encoded by ACAA1 and EHHADH and HSD17B4.
- 3-oxolaur-6-cis-enoyl-CoA + CoA => 4-cis-decenoyl-CoA + acetyl-CoA in the peroxisome. MAR03320 (EC 2.3.1.16), encoded by ACAA1 and MYO5B. PMID 7923814, 9920399, 10407780, 9568246.
- 4-cis-decenoyl-CoA => 2-trans-4-cis-decadienoyl-CoA + 2 H+ in the peroxisome. MAR03321 (EC 1.3.3.6), encoded by ACOX3 or ACOX1. PMID 8973539, 10407780, 11356167.
- 2-trans-4-cis-decadienoyl-CoA + H+ + NADH => NAD+ + trans-3-decenoyl-CoA in the peroxisome. MAR03322 (EC 1.3.1.34), encoded by DECR1 or DECR2. PMID 7775433, 11356164.
- (2E)-decenoyl-CoA <=> trans-3-decenoyl-CoA in the peroxisome. MAR03323 (EC 5.3.3.8), encoded by HADHA and EHHADH and ECI1 and ECI2.

Genes: ACOX3, ACOX1, HADHA, EHHADH, ECI1, ECI2, ACAA1, HSD17B4, MYO5B, DECR1, DECR2